# Starch and sucrose metabolism - Bacillus sp. JS
KEGG pathway bjs00500
Organism: Bacillus sp. JS (Prokaryotes > Bacteria > Bacilli > Bacillus)
The steps and any description are KEGG's general ones. This genome's genes are matched to them by orthology.
Class: Metabolism > Carbohydrate metabolism

Glycogen biosynthesis, glucose-1P => glycogen/starch (module M00854, complete in this genome)
1. D-Glucose 1-phosphate => UDP-glucose. UTP + D-Glucose 1-phosphate <=> Diphosphate + UDP-glucose (R00289, EC 2.7.7.9). Catalysed by UTP--glucose-1-phosphate uridylyltransferase: MY9_1985, MY9_3620, MY9_3090.
2. UDP-glucose => Amylose. UDP-glucose + Amylose <=> UDP + Amylose (R00292, EC 2.4.1.11). Catalysed by glycogen synthase: MY9_2514.
3. From the substrate of step 1: D-Glucose 1-phosphate => ADP-glucose. ATP + D-Glucose 1-phosphate <=> Diphosphate + ADP-glucose (R00948, EC 2.7.7.27). Catalysed by glucose-1-phosphate adenylyltransferase: MY9_3102, MY9_3103.
4. ADP-glucose => Amylose. ADP-glucose + Amylose <=> ADP + Amylose (R02421, EC 2.4.1.21). Catalysed by starch synthase: MY9_3101.
5. Amylose <=> Starch (R02110, EC 2.4.1.18). Catalysed by 1,4-alpha-glucan branching enzyme: MY9_3104.

Glycogen degradation, glycogen => glucose-6P (module M00855, partly present)
1. Starch => D-Glucose 1-phosphate. Starch + Orthophosphate <=> Amylose + D-Glucose 1-phosphate (R02111, EC 2.4.1.1). Catalysed by glycogen phosphorylase: MY9_3100; pullulanase: MY9_2996.
2. D-Glucose 1-phosphate <=> D-Glucose 6-phosphate (R08639, EC 5.4.2.2). Catalysed by phosphoglucomutase: MY9_1027.

Further reactions
  D-Glucose 1-phosphate => CDP-glucose. CTP + D-Glucose 1-phosphate <=> Diphosphate + CDP-glucose (R00956, EC 2.7.7.33). Catalysed by glucose-1-phosphate cytidylyltransferase: MY9_0820.
  D-Glucose => D-Glucose 6-phosphate. ATP + D-Glucose <=> ADP + D-Glucose 6-phosphate (R00299, EC 2.7.1.2). Catalysed by glucokinase: MY9_2509.
  beta-D-Glucose 1-phosphate <=> D-Glucose 6-phosphate (R11310, EC 5.4.2.6). Catalysed by beta-phosphoglucomutase: MY9_3498.
  D-Glucose 6-phosphate <=> D-Fructose 6-phosphate (R00771, EC 5.3.1.9). Catalysed by glucose-6-phosphate isomerase: MY9_3146.
  alpha,alpha'-Trehalose 6-phosphate => D-Glucose + D-Glucose 6-phosphate. H2O + alpha,alpha'-Trehalose 6-phosphate <=> D-Glucose + D-Glucose 6-phosphate (R00837, EC 3.2.1.122, 3.2.1.93). Catalysed by trehalose-6-phosphate hydrolase: MY9_0868; maltose-6'-phosphate glucosidase: MY9_0908.
  alpha,alpha-Trehalose => alpha,alpha'-Trehalose 6-phosphate. alpha,alpha-Trehalose + Protein N(pi)-phospho-L-histidine <=> alpha,alpha'-Trehalose 6-phosphate + Protein histidine (R02780, EC 2.7.1.201). Catalysed by sugar PTS system EIIA component: MY9_2228; trehalose PTS system EIIBC or EIIBCA component: MY9_0867.
  Cellobiose => 6-Phospho-beta-D-glucosyl-(1,4)-D-glucose. Protein N(pi)-phospho-L-histidine + Cellobiose <=> Protein histidine + 6-Phospho-beta-D-glucosyl-(1,4)-D-glucose (R11172, EC 2.7.1.205). Catalysed by cellobiose PTS system EIIA component: MY9_0645, MY9_3969; cellobiose PTS system EIIB component: MY9_0644, MY9_3971; cellobiose PTS system EIIC component: MY9_0646, MY9_3942, MY9_3970.
  6-Phospho-beta-D-glucosyl-(1,4)-D-glucose => D-Glucose 6-phosphate + D-Glucose. 6-Phospho-beta-D-glucosyl-(1,4)-D-glucose + H2O <=> D-Glucose + D-Glucose 6-phosphate (R00839, EC 3.2.1.86). Catalysed by 6-phospho-beta-glucosidase: MY9_3968; 6-phospho-beta-glucosidase: MY9_0356, MY9_0647, MY9_4047.
  Cellulose => Cellodextrin. Cellulose + H2O <=> Cellulose + Cellodextrin (R11307, EC 3.2.1.4). Catalysed by endoglucanase: MY9_1980.
  Cellodextrin <=> Cellobiose (R11308, EC 3.2.1.4). Catalysed by endoglucanase: MY9_1980.
  Starch <=> Dextrin + Maltose (R02112, EC 3.2.1.1, 3.2.1.133). Catalysed by alpha-amylase: MY9_0311; cyclomaltodextrinase / maltogenic alpha-amylase / neopullulanase: MY9_3504.
  Maltose => D-Glucose. Maltose + H2O <=> 2 D-Glucose (R00028, EC 3.2.1.20). Catalysed by alpha-glucosidase: MY9_3138.
  Maltose => Maltose 6'-phosphate. Protein N(pi)-phospho-L-histidine + Maltose <=> Protein histidine + Maltose 6'-phosphate (R04111, EC 2.7.1.208). Catalysed by alpha-glucoside PTS system EIICB component: MY9_0910; sugar PTS system EIIA component: MY9_2228.
  Maltose 6'-phosphate => D-Glucose + D-Glucose 6-phosphate. H2O + Maltose 6'-phosphate <=> D-Glucose + D-Glucose 6-phosphate (R00838, EC 3.2.1.122). Catalysed by maltose-6'-phosphate glucosidase: MY9_0908.
  Dextrin => D-Glucose. Dextrin + H2O <=> D-Glucose + Dextrin (R01791, EC 3.2.1.10). Catalysed by oligo-1,6-glucosidase: MY9_0290, MY9_3499.
  Cyclomaltodextrin => Maltodextrin. Cyclomaltodextrin + H2O <=> Maltodextrin (R03122, EC 3.2.1.54). Catalysed by cyclomaltodextrinase / maltogenic alpha-amylase / neopullulanase: MY9_3504.
  Maltodextrin => Maltose. Maltodextrin + H2O <=> Maltose (R11262, EC 3.2.1.1, 3.2.1.133). Catalysed by alpha-amylase: MY9_0311; cyclomaltodextrinase / maltogenic alpha-amylase / neopullulanase: MY9_3504.
  Sucrose => D-Glucose + D-Fructose. Sucrose + H2O <=> D-Fructose + D-Glucose (R00801, EC 3.2.1.10, 3.2.1.20, 3.2.1.26). Catalysed by oligo-1,6-glucosidase: MY9_0290, MY9_3499; alpha-glucosidase: MY9_3138; beta-fructofuranosidase: MY9_3896.
  D-Fructose => D-Fructose 6-phosphate. ATP + D-Fructose <=> ADP + D-Fructose 6-phosphate (R00760, EC 2.7.1.4). Catalysed by fructokinase: MY9_0649, MY9_0687.
  Sucrose => Sucrose 6-phosphate. Sucrose + Protein N(pi)-phospho-L-histidine <=> Sucrose 6-phosphate + Protein histidine (R00811, EC 2.7.1.211). Catalysed by sucrose PTS system EIIBCA or EIIBC component: MY9_3946, MY9_3897, MY9_0173.
  Sucrose 6-phosphate => D-Fructose + D-Glucose 6-phosphate. Sucrose 6-phosphate + H2O <=> D-Fructose + D-Glucose 6-phosphate (R03921, EC 3.2.1.26). Catalysed by beta-fructofuranosidase: MY9_3896.
  Isomaltose => D-Glucose. Isomaltose + H2O <=> alpha-D-Glucose + D-Glucose (R01718, EC 3.2.1.10). Catalysed by oligo-1,6-glucosidase: MY9_0290, MY9_3499.
  Sucrose => Levan + D-Glucose. D-Glucose + Levan <=> Sucrose + Levan (R05140, EC 2.4.1.10). Catalysed by levansucrase: MY9_3489.
  Levan <=> Levanbiose (R11311, EC 3.2.1.65). Catalysed by levanase: MY9_3490.

Compounds on the reference map, across all species
UDP-glucose; D-Glucose; D-Fructose 6-phosphate; Sucrose; D-Glucose 6-phosphate; D-Fructose; D-Glucose 1-phosphate; Cellobiose; Maltose; Isomaltose; Starch; Dextran; GDP-glucose; ADP-glucose; CDP-glucose; beta-D-Glucose 1-phosphate; alpha,alpha'-Trehalose 6-phosphate; Amylose; Dextrin; Cellulose; beta-D-Glucoside; 1,3-beta-D-Glucan; Cyclomaltodextrin; alpha,alpha-Trehalose; alpha-D-Glucose 1,6-bisphosphate; Levanbiose; Cellodextrin; Maltodextrin; Sucrose 6'-phosphate; Maltose 6'-phosphate; (2,1-beta-D-Fructosyl)n; 6-Phospho-beta-D-glucosyl-(1,4)-D-glucose; 3-Ketosucrose; Levan; 1-alpha-D-[(1->4)-alpha-D-Glucosyl](n-1)-alpha-D-glucopyranoside; Sucrose 6-phosphate; alpha-Maltose 1-phosphate

Modules complete in this genome
  Glycogen biosynthesis, glucose-1P => glycogen/starch (M00854)

Related pathways
  Glycolysis / Gluconeogenesis; Amino sugar and nucleotide sugar metabolism
